GSMM_BcATCC14579_C6 (alexjouvett/GSMM_BcATCC14579_C6): Respiratory chain
Organism: an organism or community that the file does not name
3 reactions and 4 genes.
The model file names no subsystems; reactions are grouped by the subsystem or pathway that their identifiers have in BiGG, VMH, KEGG or MetaCyc, so a group may be only a fragment of its pathway.

1. FRDO, EC 1.18.1.2
   NADP+ + Reduced ferredoxin ⇌ H+ + NADPH + Oxidized ferredoxin  (cytosol)

2. NADPHQR
   H+ + NADPH + Menaquinone 6 → NADP+ + Menaquinol 6  (cytosol)
   Genes: G_WP_000789193_1

3. NDH 1 (NDH_1)
   3 H+ [cytosol] + NADPH [cytosol] + Menaquinone 6 [cytosol] → NADP+ [cytosol] + 2 H+ [extracellular space] + Menaquinol 6 [cytosol]
   Genes: G_WP_000236331_1 and G_WP_000621434_1 and G_WP_000677191_1

Genes: G_WP_000789193_1, G_WP_000236331_1, G_WP_000621434_1, G_WP_000677191_1